Glyoxylate and dicarboxylate metabolism in Lacticaseibacillus rhamnosus
Subsystem of Lactobacillus rhamnosus strain Lrh23 (Tjmoutinho/Lactobacillus), a genome-scale metabolic model of Lacticaseibacillus rhamnosus. It holds 8 reactions and 10 genes.
The model file names no subsystems; reactions are grouped by the subsystem or pathway that their identifiers have in BiGG, VMH, KEGG or MetaCyc, so a group may be only a fragment of its pathway.

- NAD + Glycerate ⇌ NADH + H+ + Tartronate semialdehyde in the cytosol. (R)-Glycerate:NAD+ oxidoreductase (EC 1.1.1.60), encoded by 47715_._143_._peg_._2011 or 47715_._143_._peg_._2011.
- NADP + Glycerate ⇌ NADPH + H+ + Tartronate semialdehyde in the cytosol. (R)-Glycerate:NADP+ oxidoreductase (EC 1.1.1.60), encoded by 47715_._143_._peg_._2011 or 47715_._143_._peg_._2011.
- NAD + Glycine + Tetrahydrofolate ⇌ NADH + CO2 + NH3 + 5-10-Methylenetetrahydrofolate in the cytosol. glycine synthase (EC 1.4.4.2, 1.8.1.4, 2.1.2.10), encoded by 47715_._143_._peg_._1163.
- 4-Hydroxy-2-oxoglutarate ⇌ Pyruvate + Glyoxalate in the cytosol. 4-hydroxy-2-oxoglutarate glyoxylate-lyase (pyruvate-forming) (EC 4.1.3.16, 4.1.3.42), encoded by ((47715_._143_._peg_._51 or 47715_._143_._peg_._52 or 47715_._143_._peg_._785 or 47715_._143_._peg_._794) and (47715_._143_._peg_._51 or 47715_._143_._peg_._785)) or (47715_._143_._peg_._51 or 47715_._143_._peg_._785).
- NADP + Glycolate ⇌ NADPH + Glyoxalate + H+ in the cytosol. Glycolate:NADP+ oxidoreductase (EC 1.1.1.26, 1.1.1.79), encoded by 47715_._143_._peg_._1954 and 47715_._143_._peg_._1954.
- NAD + Glycolate ⇌ NADH + Glyoxalate + H+ in the cytosol. Glycolate:NAD+ oxidoreductase (EC 1.1.1.26, 1.1.1.29, 1.1.99.14), encoded by (47715_._143_._peg_._1954 and 47715_._143_._peg_._1954) or 47715_._143_._peg_._1954.
- H2O + 2-Phosphoglycolate → Phosphate + Glycolate in the cytosol. 2-Phosphoglycolate phosphohydrolase (EC 3.1.3.18), encoded by 47715_._143_._peg_._1767.
- H+ + Hydroxypyruvate ⇌ CO2 + Glycolaldehyde in the cytosol. hydroxypyruvate carboxy-lyase (glycolaldehyde-forming) (EC 4.1.1.40), encoded by 47715_._143_._peg_._2277 or 47715_._143_._peg_._2278.

Genes: 47715_._143_._peg_._2011, 47715_._143_._peg_._1954, 47715_._143_._peg_._1163, 47715_._143_._peg_._51, 47715_._143_._peg_._52, 47715_._143_._peg_._785, 47715_._143_._peg_._794, 47715_._143_._peg_._1767, 47715_._143_._peg_._2277, 47715_._143_._peg_._2278